D-Amino acid metabolism - Erwinia pyrifoliae Ep1/96
KEGG pathway epy00470
Organism: Erwinia pyrifoliae Ep1/96 (Prokaryotes > Bacteria > Enterobacteria > Erwinia)
Projected from a reference pathway through KEGG orthologs, so not all of it need apply to this organism.
Class: Metabolism > Metabolism of other amino acids

Hydroxyproline degradation, trans-4-hydroxy-L-proline => 2-oxoglutarate (module M00948, complete in this genome)
Step 1: Hydroxyproline <=> cis-4-Hydroxy-D-proline (R03296, EC 5.1.1.8). Catalysed by 4-hydroxyproline epimerase: EpC_10350.
Step 2: cis-4-Hydroxy-D-proline => 1-Pyrroline-4-hydroxy-2-carboxylate. cis-4-Hydroxy-D-proline + Acceptor <=> 1-Pyrroline-4-hydroxy-2-carboxylate + Reduced acceptor (R11428, EC 1.5.99.-). Catalysed by D-hydroxyproline dehydrogenase subunit beta: EpC_10360; D-hydroxyproline dehydrogenase subunit alpha: EpC_10380; D-hydroxyproline dehydrogenase subunit gamma: EpC_10370.
Step 3: 1-Pyrroline-4-hydroxy-2-carboxylate => 2,5-Dioxopentanoate. 1-Pyrroline-4-hydroxy-2-carboxylate + H2O <=> 2,5-Dioxopentanoate + Ammonia (R02280, EC 3.5.4.22). Catalysed by 1-pyrroline-4-hydroxy-2-carboxylate deaminase: EpC_10330.
Step 4: 2,5-Dioxopentanoate => 2-Oxoglutarate. 2,5-Dioxopentanoate + NADP+ + H2O <=> 2-Oxoglutarate + NADPH + H+ (R00264, EC 1.2.1.26). Catalysed by 2,5-dioxopentanoate dehydrogenase: EpC_10390.

Further reactions
L-Alanine <=> D-Alanine (R00401, EC 5.1.1.1). Catalysed by alanine racemase: dadB (EpC_16230).
D-Alanine => D-Alanyl-D-alanine. ATP + 2 D-Alanine <=> ADP + Orthophosphate + D-Alanyl-D-alanine (R01150, EC 6.3.2.4). Catalysed by D-alanine-D-alanine ligase: ddl (EpC_07450).
D-Glutamine => D-Glutamate. D-Glutamine + H2O <=> D-Glutamate + Ammonia (R01579, EC 3.5.1.2). Catalysed by glutaminase: glsA (EpC_18030).
D-Glutamate => UDP-N-acetylmuramoyl-L-alanyl-D-glutamate. ATP + UDP-N-acetylmuramoyl-L-alanine + D-Glutamate <=> ADP + Orthophosphate + UDP-N-acetylmuramoyl-L-alanyl-D-glutamate (R02783, EC 6.3.2.9). Catalysed by UDP-N-acetylmuramoylalanine--D-glutamate ligase: murD (EpC_07410).
N-Acetyl-D-glutamate <=> N-Acetyl-L-glutamate (R13097, EC 5.1.1.25). Catalysed by L-Ala-D/L-Glu epimerase / N-acetyl-D-glutamate racemase: EpC_17140.
L-Glutamate <=> D-Glutamate (R00260, EC 5.1.1.3). Catalysed by glutamate racemase: murI (EpC_01660).
D-Phenylalanine => Phenylpyruvate. D-Phenylalanine + H2O + Quinone <=> Phenylpyruvate + Ammonia + Hydroquinone (R01374, EC 1.4.5.1). Catalysed by D-amino-acid dehydrogenase: dadA (EpC_16220).
LL-2,6-Diaminoheptanedioate <=> meso-2,6-Diaminoheptanedioate (R02735, EC 5.1.1.7). Catalysed by diaminopimelate epimerase: dapF (EpC_02030).
meso-2,6-Diaminoheptanedioate => L-Lysine. meso-2,6-Diaminoheptanedioate <=> L-Lysine + CO2 (R00451, EC 4.1.1.20). Catalysed by diaminopimelate decarboxylase: lysA (EpC_29210).

Modules complete in this genome
Hydroxyproline degradation, trans-4-hydroxy-L-proline => 2-oxoglutarate (M00948)
